Path2Models BMID000000142017: Lysine degradation
Organism: Clostridium kluyveri (strain ATCC 8527 / DSM 555 / NCIMB 10680)
6 reactions and 11 genes.
The model assigns no subsystems; reactions are grouped by the KEGG pathway of their KEGG reaction, so a group may be only a fragment of its pathway. Arrows are two-way because the pipeline did not curate directions.

1. Acetyl-CoA:acetyl-CoA C-acetyltransferase, EC 2.3.1.16, 2.3.1.9
   CoA + acetoacetyl-CoA(4-) <=> 2 acetyl-CoA(4-)  (intracellular)
   Genes: CKL_3696 or CKL_3697 or CKL_3698
   KEGG R00238

2. L-2-aminoadipate:2-oxoglutarate aminotransferase, EC 2.6.1.39
   2-oxoglutarate + L-2-aminoadipate <=> 2-oxoadipate(2-) + L-glutamate  (intracellular)
   Genes: CKL_0439
   KEGG R01939

3. (S)-3-Hydroxybutanoyl-CoA hydro-lyase, EC 4.2.1.-, 4.2.1.116, 4.2.1.17, 4.2.1.55
   H2O + crotonoyl-CoA(4-) <=> (S)-3-hydroxybutanoyl-CoA(4-)  (intracellular)
   Genes: CKL_0454 or CKL_2527 or MetaCyc_GJF1_454_MONOMER
   KEGG R03026

4. (S)-3-Hydroxybutanoyl-CoA:NAD+ oxidoreductase, EC 1.1.1.157, 1.1.1.211, 1.1.1.35
   H(+) + NADH(2-) + acetoacetyl-CoA(4-) <=> (S)-3-hydroxybutanoyl-CoA(4-) + NAD(+)  (intracellular)
   Genes: CKL_0458 or CKL_2795
   KEGG R01975

5. 4-Trimethylammoniobutanal:NAD+ 1-oxidoreductase, EC 1.2.1.3, 1.2.1.47
   H2O + NAD(+) + 4-trimethylammoniobutanal <=> 2 H(+) + NADH(2-) + 4-(trimethylammonio)butanoate  (intracellular)
   Genes: CKL_2209
   KEGG R03283

6. Butanoyl-CoA:(acceptor) 2,3-oxidoreductase, EC 1.3.1.44, 1.3.8.1, 1.3.99.2
   H(+) + NADH(2-) + crotonoyl-CoA(4-) <=> butanoyl-CoA + NAD(+)  (intracellular)
   Genes: CKL_0455
   KEGG R01171